One subsystem of Lactobacillus plantarum strain TMW 1.1623 (Tjmoutinho/Lactobacillus), a genome-scale metabolic model of Lactiplantibacillus plantarum: 16 reactions and 18 genes.
The model file names no subsystems; reactions are grouped by the subsystem or pathway that their identifiers have in BiGG, VMH, KEGG or MetaCyc, so a group may be only a fragment of its pathway.

- UDP-glucose ⇌ UDP-galactose in the cytosol. UDPglucose 4-epimerase (EC 5.1.3.2), encoded by 1590_._472_._peg_._1781 or 1590_._472_._peg_._2955 or 1590_._472_._peg_._546.
- UDP-galactose ⇌ UDP-D-galacto-1,4-furanose in the cytosol. UDP-D-galactopyranose furanomutase (EC 5.4.99.9), encoded by 1590_._472_._peg_._3116.
- UTP + D-Galactose 1-phosphate ⇌ PPi + UDP-galactose in the cytosol. UTP:alpha-D-galactose-1-phosphate uridylyltransferase (EC 2.7.7.10), encoded by 1590_._472_._peg_._1518 or 1590_._472_._peg_._2954.
- 6-Phospho-D-galactose ⇌ D-Tagatose 6-phosphate in the cytosol. D-Galactose 6-phosphate ketol-isomerase (EC 5.3.1.26), encoded by 1590_._472_._peg_._3023.
- UTP + D-Tagatose 6-phosphate ⇌ UDP + H+ + D-Tagatose 1,6-biphosphate in the cytosol. UTP:D-Tagatose 6-phosphate 1-phosphotransferase (EC 2.7.1.11), encoded by 1590_._472_._peg_._1061 or 1590_._472_._peg_._827.
- CTP + D-Tagatose 6-phosphate ⇌ H+ + CDP + D-Tagatose 1,6-biphosphate in the cytosol. CTP:D-Tagatose 6-phosphate 1-phosphotransferase (EC 2.7.1.11), encoded by 1590_._472_._peg_._1061 or 1590_._472_._peg_._827.
- ATP + D-Tagatose 6-phosphate ⇌ ADP + H+ + D-Tagatose 1,6-biphosphate in the cytosol. ATP:D-tagatose-6-phosphate 1-phosphotransferase (EC 2.7.1.11, 2.7.1.144, 2.7.1.56), encoded by 1590_._472_._peg_._1772 or 1590_._472_._peg_._1598 or (1590_._472_._peg_._1061 or 1590_._472_._peg_._827) or 1590_._472_._peg_._2956.
- ITP + D-Tagatose 6-phosphate ⇌ H+ + IDP + D-Tagatose 1,6-biphosphate in the cytosol. ITP:D-Tagatose 6-phosphate 1-phosphotransferase (EC 2.7.1.11), encoded by 1590_._472_._peg_._1061 or 1590_._472_._peg_._827.
- NAD + Galactitol 1-phosphate ⇌ NADH + H+ + D-Tagatose 6-phosphate in the cytosol. Galactitol-1-phosphate:NAD oxidoreductase (EC 1.1.1.-, 1.1.1.251), encoded by 1590_._472_._peg_._3015 or 1590_._472_._peg_._3015.
- H2O + Stachyose → Galactose + Melitose in the cytosol. a-galactosidase (stachyose) (EC 3.2.1.22), encoded by 1590_._472_._peg_._2959.
- H2O + Melibiose ⇌ D-Glucose + Galactose in the cytosol. melibiose galactohydrolase (EC 3.2.1.22), encoded by 1590_._472_._peg_._2959.
- ATP + Galactose ⇌ ADP + H+ + D-Galactose 1-phosphate in the cytosol. ATP:D-galactose 1-phosphotransferase (EC 2.7.1.6), encoded by 1590_._472_._peg_._2956.
- H2O + Melitose → Sucrose + Galactose in the cytosol. Raffinose galactohydrolase (EC 3.2.1.22), encoded by 1590_._472_._peg_._2959.
- H2O + Sucrose → D-Glucose + D-Fructose in the cytosol. sucrose glucohydrolase (EC 3.2.1.10, 3.2.1.20, 3.2.1.48), encoded by 1590_._472_._peg_._146 or 1590_._472_._peg_._160 or 1590_._472_._peg_._163.
- 2-Dehydro-3-deoxy-D-galactonate 6-phosphate ⇌ Pyruvate + Glyceraldehyde3-phosphate in the cytosol. 2-dehydro-3-deoxy-D-galactonate-6-phosphate D-glyceraldehyde-3-phosphate-lyase (pyruvate-forming) (EC 4.1.2.21, 4.1.2.55), encoded by 1590_._472_._peg_._2806.
- H2O + Manninotriose → Galactose + Melibiose in the cytosol. rxn03838 (EC 3.2.1.22), encoded by 1590_._472_._peg_._2959.

Genes: 1590_._472_._peg_._1061, 1590_._472_._peg_._827, 1590_._472_._peg_._1772, 1590_._472_._peg_._1598, 1590_._472_._peg_._2956, 1590_._472_._peg_._1781, 1590_._472_._peg_._2955, 1590_._472_._peg_._546, 1590_._472_._peg_._146, 1590_._472_._peg_._160, 1590_._472_._peg_._163, 1590_._472_._peg_._3116, 1590_._472_._peg_._3023, 1590_._472_._peg_._2959, 1590_._472_._peg_._3015, 1590_._472_._peg_._1518, 1590_._472_._peg_._2954, 1590_._472_._peg_._2806

Subsystem: Galactose metabolism